Pentose phosphate pathway in Acinetobacter radioresistens NIPH 2130
Subsystem of AGORA2 Acinetobacter radioresistens NIPH 2130, a genome-scale metabolic model of Acinetobacter radioresistens NIPH 2130, version 2.01. It holds 13 reactions and 9 genes.

reaction | equation | compartment | EC | gene rule | PMID
DRBK: Deoxyribokinase | ATP + 2-deoxy-D-ribose => 2-deoxy-D-ribose 5-phosphate(2-) + ADP + H+ | cytosol | 2.7.1.15 | g.31202.CDS.880 | -
r0570: 2-Deoxy-D-Ribose 1-Phosphate 1, 5-Phosphomutase Ec:5.4.2.7 | 2-Deoxy-D-ribose 1-phosphate <=> 2-deoxy-D-ribose 5-phosphate(2-) | cytosol | 5.4.2.7 | g.31202.CDS.303 | -
FBA3: Sedoheptulose 1,7-bisphosphate D-glyceraldehyde-3-phosphate-lyase | Sedoheptulose 1,7-bisphosphate <=> Dihydroxyacetone phosphate + D-Erythrose 4-phosphate | cytosol | 4.1.2.13 | g.31202.CDS.2812 | -
TALA: Transaldolase | Glyceraldehyde 3-phosphate + Sedoheptulose 7-phosphate <=> D-Erythrose 4-phosphate + D-Fructose 6-phosphate | cytosol | 2.2.1.2 | 1217674.3.2840_41.peg | -
TKT2: Transketolase | D-Erythrose 4-phosphate + D-xylulose 5-phosphate(2-) <=> D-Fructose 6-phosphate + Glyceraldehyde 3-phosphate | cytosol | 2.2.1.1 | 1217674.3.2817_42.peg | -
TKT1: Transketolase | alpha-D-Ribose 5-phosphate + D-xylulose 5-phosphate(2-) <=> Glyceraldehyde 3-phosphate + Sedoheptulose 7-phosphate | cytosol | 2.2.1.1 | 1217674.3.2817_42.peg | -
GNOXmq: beta-D-Glucose:quinone 1-oxoreductase (menaquinone) | beta D-glucose + Menaquinone 8 <=> Gluconolactone + Menaquinol 8 | cytosol | - | 1217674.3.peg.120 | -
GNOXuqi: beta-D-Glucose:quinone 1-oxoreductase (ubiquinone), irreversible | beta D-glucose + Ubiquinone-8 => Gluconolactone + Ubiquinol-8 | cytosol | - | 1217674.3.peg.120 | -
PPM: Phosphopentomutase | alpha-D-Ribose 1-phosphate <=> alpha-D-Ribose 5-phosphate | cytosol | 5.4.2.-, 5.4.2.2, 5.4.2.7 | g.31202.CDS.303 | -
PRPPS: Phosphoribosylpyrophosphate Synthetase | ATP + alpha-D-Ribose 5-phosphate <=> AMP + H+ + 5-Phospho-alpha-D-ribose 1-diphosphate | cytosol | 2.7.6.1 | g.31202.CDS.406 | -
RBK: Ribokinase | ATP + D-ribose => ADP + H+ + alpha-D-Ribose 5-phosphate | cytosol | 2.7.1.15 | g.31202.CDS.880 | -
RBK_D: D-Ribulokinase | ATP + D-ribulose => ADP + H+ + D-ribulose 5-phosphate(2-) | cytosol | 2.7.1.47 | g.31202.CDS.2028 | -
RPE: Ribulose 5-Phosphate 3-Epimerase | D-ribulose 5-phosphate(2-) <=> D-xylulose 5-phosphate(2-) | cytosol | 5.1.3.1 | g.31202.CDS.2116 | -